Reactions with no subsystem in Clostridiales bacterium (part 2 of 2)
Subsystem of . (ModelSEED/MicrobiomeNotebooks), a genome-scale metabolic model of Clostridiales bacterium. It holds 278 reactions and 311 genes.

reaction | equation | compartment | EC | gene rule | PMID
methionyl aminopeptidase | H2O + gly-pro-L -> Glycine + L-Proline | cytosol | - | JCPJNN_17955 or JCPJNN_18960 or JCPJNN_09960 or JCPJNN_24120 or JCPJNN_24125 or JCPJNN_08205 or JCPJNN_16715 | -
FACOAL150(anteiso) | ATP + CoA + fa4 -> PPi + AMP + fa4coa | cytosol | 6.2.1.3 | JCPJNN_18655 or JCPJNN_20450 | -
isopentadecanoyl-Diacylglycerol kinase | ATP + 1,2-Diisopentadecanoyl-sn-glycerol <-> ADP + 1,2-diisopentadecanoyl-sn-glycerol 3-phosphate | cytosol | 2.7.1.107 | JCPJNN_12025 | -
isopentadecanoyl-phosphatidate cytidylyltransferase | CTP + 1,2-diisopentadecanoyl-sn-glycerol 3-phosphate -> PPi + H+ + CDP-1,2-diisopentadecanoylglycerol | cytosol | 2.7.7.41 | JCPJNN_28885 | -
diacylglycerol kinase (n-C16:0) | ATP + 1,2-Diacyl-sn-glycerol dihexadecanoyl -> ADP + 1,2-dihexadecanoyl-sn-glycerol 3-phosphate | cytosol | 2.7.1.107 | JCPJNN_12025 | -
CDP-diacylglycerol synthetase (n-C16:0) | CTP + 1,2-dihexadecanoyl-sn-glycerol 3-phosphate -> PPi + H+ + CDP-1,2-dihexadecanoylglycerol | cytosol | 2.7.7.41 | JCPJNN_28885 | -
4-methyl-3-oxo-pentanoyl-ACP:NADP+ oxidoreductase | NADPH + H+ + 4-methyl-3-oxo-pentanoyl-ACP <-> NADP + 4-methyl-3-hydroxy-pentanoyl-ACP | cytosol | 1.1.1.0 | JCPJNN_15800 or JCPJNN_20975 | -
10-methyl-3-oxo-undecanoyl-ACP:NADP+ oxidoreductase | NADPH + H+ + 10-methyl-3-oxo-undecanoyl-ACP <-> NADP + 10-methyl-3-hydroxy-undecanoyl-ACP | cytosol | 1.1.1.0 | JCPJNN_15800 or JCPJNN_20975 | -
5-methyl-3-oxo-hexanoyl-ACP:NADP+ oxidoreductase | NADPH + H+ + 5-methyl-3-oxo-hexanoyl-ACP <-> NADP + 5-methyl-3-hydroxy-hexanoyl-ACP | cytosol | 1.1.1.0 | JCPJNN_15800 or JCPJNN_20975 | -
5-methyl-3-hydroxy-hexanoyl-ACP hydro-lyase | 5-methyl-3-hydroxy-hexanoyl-ACP <-> H2O + 5-methyl-trans-hex-2-enoyl-ACP | cytosol | 4.2.1.0 | JCPJNN_15810 | -
isoheptadecanoyl-lipoteichoic acid synthesis (n=24), linked, unsubstituted | 24 CDPglycerol + Diglucosyl-1,2 diisoheptadecanoylglycerol <-> 24 CMP + 24 H+ + Isoheptadecanoyllipoteichoic acid (n=24), linked, unsubstituted | cytosol | 2.7.8.12 | JCPJNN_29745 | -
Undecaprenyl-diphospho-N-acetylmuramoyl-(N-acetylglucosamine)- | ATP + NH3 + Undecaprenyl-diphospho-N-acetylmuramoyl-(N-acetylglucosamine)-L-alanyl-D-glutamyl-L-lysyl-D-alanyl-D-alanine -> ADP + Phosphate + H+ + Undecaprenyl-diphospho-N-acetylmuramoyl-(N-acetylglucosamine)-L-alanyl-D-glutaminyl-L-lysyl-D-alanyl-D-alanine | cytosol | 6.3.1.2 | JCPJNN_09310 or JCPJNN_29440 | -
stearoyl-lipoteichoic acid synthesis (n=24), linked, unsubstituted | 24 CDPglycerol + Diglucosyl-1,2 distearoylglycerol <-> 24 CMP + 24 H+ + Stearoyllipoteichoic acid (n=24), linked, unsubstituted | cytosol | 2.7.8.12 | JCPJNN_29745 | -
stearoyl-lipoteichoic acid synthesis (n=24), linked, glucose substituted | 24 UDP-glucose + Stearoyllipoteichoic acid (n=24), linked, unsubstituted <-> 24 UDP + Stearoyllipoteichoic acid (n=24), linked, glucose substituted | cytosol | 2.4.1.52 | JCPJNN_29955 | -
guanylate kinase (GMP:dATP) | H+ + dATP + GMP <-> GDP + dADP | cytosol | - | JCPJNN_02800 or JCPJNN_15755 | -
Isomaltose 6-alpha-D-glucanohydrolase | H2O + Brachiose -> 2 D-Glucose | cytosol | 3.2.1.10 | JCPJNN_03710 or JCPJNN_24345 | -
3-hydroxyacyl-[acyl-carrier-protein] dehydratase (n-C12:1) | (R)-3-hydroxy-cis-dodec-5-enoyl-[acyl-carrier protein] <-> H2O + trans-3-cis-5-dodecenoyl-[acyl-carrier protein] | cytosol | 4.2.1.61 | JCPJNN_15810 | -
murein D,D-carboxypeptidase (murein5p4p) (periplasm) | H2O + two linked disacharide pentapeptide and tetrapeptide murein units (uncrosslinked, middle of chain) <-> D-Alanine + two linked disacharide tetrapeptide murein units (uncrosslinked, middle of chain) | cytosol | 3.4.16.4 | JCPJNN_04270 or JCPJNN_04295 or JCPJNN_15305 or JCPJNN_17675 or JCPJNN_26090 or JCPJNN_26760 or JCPJNN_29615 or JCPJNN_30245 | -
murein D,D-carboxypeptidase (murein5px4p) (periplasm) | H2O + two disacharide linked murein units, pentapeptide crosslinked tetrapeptide (A2pm->D-ala) (middle of chain) <-> D-Alanine + two disacharide linked murein units, tetrapeptide corsslinked tetrapeptide (A2pm->D-ala) (middle of chain) | cytosol | 3.4.16.4 | JCPJNN_04270 or JCPJNN_04295 or JCPJNN_15305 or JCPJNN_17675 or JCPJNN_26090 or JCPJNN_26760 or JCPJNN_29615 or JCPJNN_30245 | -
murein D,D-endopeptidase (murein4px4p) (periplasm) | H2O + two disacharide linked murein units, tetrapeptide corsslinked tetrapeptide (A2pm->D-ala) (middle of chain) <-> two linked disacharide tetrapeptide murein units (uncrosslinked, middle of chain) | cytosol | - | JCPJNN_04270 or JCPJNN_04295 or JCPJNN_15305 or JCPJNN_17675 or JCPJNN_26090 or JCPJNN_26760 or JCPJNN_29615 or JCPJNN_30245 | -
alpha-N-arabinofuranosidase | 2 H2O + Arabinan -> 3 L-Arabinose | cytosol | 3.2.1.55 | JCPJNN_03630 or JCPJNN_04230 or JCPJNN_09535 or JCPJNN_18240 or JCPJNN_19930 or JCPJNN_19970 or JCPJNN_23085 | -
7-methyl-3-oxo-octanoyl-ACP:NADP+ oxidoreductase | NADPH + H+ + 7-methyl-3-oxo-octanoyl-ACP <-> NADP + 7-methyl-3-hydroxy-octanoyl-ACP | cytosol | 1.1.1.0 | JCPJNN_15800 or JCPJNN_20975 | -
7-methyl-3-hydroxy-octanoyl-ACP hydro-lyase | 7-methyl-3-hydroxy-octanoyl-ACP <-> H2O + 7-methyl-trans-oct-2-enoyl-ACP | cytosol | 4.2.1.0 | JCPJNN_15810 | -
aldehyde dehydrogenase (aminoacetaldehyde, NAD) | H2O + NAD + Aminoacetaldehyde -> NADH + Glycine + 2 H+ | cytosol | - | JCPJNN_09135 | -
aminopeptidase | H2O + Ala-Leu -> L-Alanine + L-Leucine | cytosol | 3.4.13.18 | JCPJNN_17955 or JCPJNN_18960 or JCPJNN_09960 or JCPJNN_24120 or JCPJNN_24125 or JCPJNN_08205 or JCPJNN_16715 | -
isotetradecanoyl-lipoteichoic acid synthesis (n=24), linked, unsubstituted | 24 CDPglycerol + Diglucosyl-1,2 diisotetradecanoylglycerol <-> 24 CMP + 24 H+ + Isotetradecanoyllipoteichoic acid (n=24), linked, unsubstituted | cytosol | 2.7.8.12 | JCPJNN_29745 | -
isotetradecanoyl-lipoteichoic acid synthesis (n=24), linked, glucose substituted | 24 UDP-glucose + Isotetradecanoyllipoteichoic acid (n=24), linked, unsubstituted <-> 24 UDP + Isotetradecanoyllipoteichoic acid (n=24), linked, glucose substituted | cytosol | 2.4.1.52 | JCPJNN_29955 | -
CTP:pyruvate 2-O-phosphotransferase | Pyruvate + CTP -> Phosphoenolpyruvate + H+ + CDP | cytosol | 2.7.1.40 | JCPJNN_15745 | -
FACOAL170(anteiso) | ATP + CoA + fa12 -> PPi + AMP + fa12coa | cytosol | 6.2.1.3 | JCPJNN_18655 or JCPJNN_20450 | -
14-methyl-3-oxo-pentadecanoyl-ACP:NADP+ oxidoreductase | NADPH + H+ + 14-methyl-3-oxo-pentadecanoyl-ACP <-> NADP + 14-methyl-3-hydroxy-pentadecanoyl-ACP | cytosol | 1.1.1.0 | JCPJNN_15800 or JCPJNN_20975 | -
fumarate reductase | Fumarate + Menaquinol 8 <-> Succinate + Menaquinone 8 | cytosol | 1.3.99.1 | JCPJNN_05030 | -
fumarate reductase | Fumarate + 2-Demethylmenaquinol 8 <-> Succinate + 2-Demethylmenaquinone 8 | cytosol | 1.3.99.1 | JCPJNN_05030 | -
S-adenosylmethione:2-demethylmenaquinone methyltransferase | S-Adenosyl-L-methionine + 2-Demethylmenaquinone 8 -> S-Adenosyl-homocysteine + H+ + Menaquinone 8 | cytosol | - | JCPJNN_20015 or JCPJNN_23555 | -
polyphosphate kinase | ATP + Phosphate <-> ADP + PPi | cytosol | 2.7.4.1 | JCPJNN_04810 | -
dTDP-6-deoxy-L-mannose:NADP+ 4-oxidoreductase | NADP + GDP-L-rhamnose <-> NADPH + H+ + GDP-4-oxo-L-rhamnose | cytosol | 1.1.1.133 | JCPJNN_11295 or JCPJNN_21915 or JCPJNN_23565 | -
6-methyl-3-oxo-octanoyl-ACP:NADP+ oxidoreductase | NADPH + H+ + 6-methyl-3-oxo-octanoyl-ACP <-> NADP + 6-methyl-3-hydroxy-octanoyl-ACP | cytosol | 1.1.1.0 | JCPJNN_15800 or JCPJNN_20975 | -
aldehyde dehydrogenase (glyoxylate, NAD) | H2O + NAD + Glyoxalate <-> NADH + 2 H+ + Oxalate | cytosol | - | JCPJNN_09135 | -
N-Acetyl-D-glucosamine(anhydrous)N-Acetylmuramyl-tripeptide amidase | H2O + N-Acetyl-D-glucosamine(anhydrous)N-Acetylmuramyl-tripeptide <-> L-alanine-D-glutamate-meso-2,6-diaminoheptanedioate + N-Acetyl-D-glucosamine(anhydrous)N-Acetylmuramic acid | cytosol | - | JCPJNN_04650 or JCPJNN_04675 or JCPJNN_17050 or JCPJNN_27315 or JCPJNN_27530 or JCPJNN_31020 | -
anhydrous-N-Acetylmuramyl-tripeptide amidase | H2O + 1,6-anhydrous-N-Acetylmuramyl-tripeptide <-> L-alanine-D-glutamate-meso-2,6-diaminoheptanedioate + 1,6-anhydrous-N-Acetylmuramate | cytosol | - | JCPJNN_04650 or JCPJNN_04675 or JCPJNN_17050 or JCPJNN_27315 or JCPJNN_27530 or JCPJNN_31020 | -
anhydrous-N-Acetylmuramyl-tetrapeptide amidase | H2O + 1,6-anhydrous-N-Acetylmuramyl-tetrapeptide <-> L-alanine-D-glutamate-meso-2,6-diaminoheptanedioate-D-alanine + 1,6-anhydrous-N-Acetylmuramate | cytosol | - | JCPJNN_04650 or JCPJNN_04675 or JCPJNN_17050 or JCPJNN_27315 or JCPJNN_27530 or JCPJNN_31020 | -
N-Acetyl-D-glucosamine(anhydrous)N-Acetylmuramyl-tetrapeptide amidase | H2O + N-Acetyl-D-glucosamine(anhydrous)N-Acetylmuramyl-tetrapeptide <-> L-alanine-D-glutamate-meso-2,6-diaminoheptanedioate-D-alanine + N-Acetyl-D-glucosamine(anhydrous)N-Acetylmuramic acid | cytosol | - | JCPJNN_04650 or JCPJNN_04675 or JCPJNN_17050 or JCPJNN_27315 or JCPJNN_27530 or JCPJNN_31020 | -
12-methyl-3-oxo-tetra-decanoyl-ACP:NADP+ oxidoreductase | NADPH + H+ + 12-methyl-3-oxo-tetra-decanoyl-ACP <-> NADP + 12-methyl-3-hydroxy-tetra-decanoyl-ACP | cytosol | 1.1.1.0 | JCPJNN_15800 or JCPJNN_20975 | -
isohexadecanoyl-Diacylglycerol kinase | ATP + 1,2-Diisohexadecanoyl-sn-glycerol -> ADP + 1,2-diisohexadecanoyl-sn-glycerol 3-phosphate | cytosol | 2.7.1.107 | JCPJNN_12025 | -
isohexadecanoyl-phosphatidate cytidylyltransferase | CTP + 1,2-diisohexadecanoyl-sn-glycerol 3-phosphate -> PPi + H+ + CDP-1,2-diisohexadecanoylglycerol | cytosol | 2.7.7.41 | JCPJNN_28885 | -
Lysophospholipase L2 (2-acylglycerophosphoglycerol, n-C14:1) | H2O + 2-Acyl-sn-glycero-3-phosphoglycerol tetradec-7-enoyl -> H+ + Glycerophosphoglycerol + tetradecenoate | cytosol | 3.1.1.5 | JCPJNN_10000 or JCPJNN_16020 or JCPJNN_21185 | -
diacylglycerol kinase (n-C18:0) | ATP + 1,2-Diacyl-sn-glycerol dioctadecanoyl -> ADP + 1,2-dioctadecanoyl-sn-glycerol 3-phosphate | cytosol | 2.7.1.107 | JCPJNN_12025 | -
CDP-diacylglycerol synthetase (n-C18:0) | CTP + 1,2-dioctadecanoyl-sn-glycerol 3-phosphate -> PPi + H+ + CDP-1,2-dioctadecanoylglycerol | cytosol | 2.7.7.41 | JCPJNN_28885 | -
14-methyl-3-oxo-hexa-decanoyl-ACP:NADP+ oxidoreductase | NADPH + H+ + 14-methyl-3-oxo-hexa-decanoyl-ACP <-> NADP + 14-methyl-3-hydroxy-hexa-decanoyl-ACP | cytosol | 1.1.1.0 | JCPJNN_15800 or JCPJNN_20975 | -
14-methyl-3-hydroxy-hexa-decanoyl-ACP hydro-lyase | 14-methyl-3-hydroxy-hexa-decanoyl-ACP <-> H2O + 14-methyl-trans-hexa-dec-2-enoyl-ACP | cytosol | 4.2.1.0 | JCPJNN_15810 | -
Adenosine 3',5'-bisphosphate 3'-phosphohydrolase | H2O + Adenosine 3-5-bisphosphate -> Phosphate + AMP | cytosol | 3.1.3.7 | JCPJNN_03005 | -
1-Deoxy-D-xylulose kinase | ATP + 1-Deoxy-D-xylulose -> ADP + H+ + 1-deoxy-D-xylulose5-phosphate | cytosol | 2.7.1.- | JCPJNN_00940 | -
Maltodextrin glucosidase (dextrin) | 5 H2O + Dextrin -> 6 D-Glucose | cytosol | - | JCPJNN_03710 or JCPJNN_24345 | -
3-Phospho-D-glyceroyl phosphate phosphohydrolase | H2O + 1,3-Bisphospho-D-glycerate -> Phosphate + H+ + 3-Phosphoglycerate | cytosol | 3.6.1.7 | JCPJNN_29215 or JCPJNN_29240 | -
11-methyl-3-oxo-dodecanoyl-ACP:NADP+ oxidoreductase | NADPH + H+ + 11-methyl-3-oxo-dodecanoyl-ACP <-> NADP + 11-methyl-3-hydroxy-dodecanoyl-ACP | cytosol | 1.1.1.0 | JCPJNN_15800 or JCPJNN_20975 | -
11-methyl-3-hydroxy-dodecanoyl-ACP hydro-lyase | 11-methyl-3-hydroxy-dodecanoyl-ACP <-> H2O + 11-methyl-trans-dodec-2-enoyl-ACP | cytosol | 4.2.1.0 | JCPJNN_15810 | -
15-methyl-3-oxo-hexa-decanoyl-ACP:NADP+ oxidoreductase | NADPH + H+ + 15-methyl-3-oxo-hexa-decanoyl-ACP <-> NADP + 15-methyl-3-hydroxy-hexa-decanoyl-ACP | cytosol | 1.1.1.0 | JCPJNN_15800 or JCPJNN_20975 | -
15-methyl-3-hydroxy-hexa-decanoyl-ACP hydro-lyase | 15-methyl-3-hydroxy-hexa-decanoyl-ACP <-> H2O + 15-methyl-trans-hexa-dec-2-enoyl-ACP | cytosol | 4.2.1.0 | JCPJNN_15810 | -
ATP:D-fructose 6-phosphotransferase | ATP + D-Fructose -> ADP + H+ + D-fructose-6-phosphate | cytosol | 2.7.1.1, 2.7.1.4 | JCPJNN_14150 | -
D-mannose-6-phosphate aldose-ketose-isomerase | D-mannose-6-phosphate <-> D-fructose-6-phosphate | cytosol | 5.3.1.8 | JCPJNN_26330 or JCPJNN_28970 | -
D-glucose-6-phosphate aldose-ketose-isomerase | D-glucose-6-phosphate <-> D-fructose-6-phosphate | cytosol | 5.3.1.9 | JCPJNN_13450 | -
Arbutin 6-phosphate glucohydrolase | H2O + Arbutin-6P <-> D-glucose-6-phosphate + Quinol | cytosol | 3.2.1.86 | JCPJNN_20705 or JCPJNN_30800 | -
6-phospho-beta-glucosidase | H2O + Salicin-6P -> D-glucose-6-phosphate + Saligenin | cytosol | - | JCPJNN_20705 or JCPJNN_30800 | -
isoheptadecanoyl-Diacylglycerol kinase | ATP + 1,2-Diisoheptadecanoyl-sn-glycerol <-> ADP + 1,2-diisoheptadecanoyl-sn-glycerol 3-phosphate | cytosol | 2.7.1.107 | JCPJNN_12025 | -
isoheptadecanoyl-phosphatidate cytidylyltransferase | CTP + 1,2-diisoheptadecanoyl-sn-glycerol 3-phosphate -> PPi + H+ + CDP-1,2-diisoheptadecanoylglycerol | cytosol | 2.7.7.41 | JCPJNN_28885 | -
3-hydroxyacyl-[acyl-carrier-protein] dehydratase (n-C18:0) | R-3-Hydroxyoctadecanoyl-acyl-carrierprotein- <-> H2O + trans-octadec-2-enoyl-[acyl-carrier protein] | cytosol | 4.2.1.61 | JCPJNN_15810 | -
enoyl-[acyl-carrier-protein] reductase (NADH) (n-C18:0) | NADH + H+ + trans-octadec-2-enoyl-[acyl-carrier protein] <-> NAD + Octadecanoyl-ACP | cytosol | 1.3.1.9 | JCPJNN_15790 | -
teichuronic acid (n=45), unlinked, GalNAc-GlcA repeated | 45 UDPglucuronate + 45 UDP-N-acetyl-D-galactosamine <-> 45 UDP + 45 UMP + teichuronic acid (GlcA + GalNac, 45 repeating unit) | cytosol | - | JCPJNN_11250 | -
2-Acetolactate methylmutase | ALCTT <-> 2-Oxo-3-hydroxyisovalerate | cytosol | 5.4.99.3 | JCPJNN_27155 | -
3-Oxooctodecanoyl-ACP:malonyl-[acyl-carrier-protein] C-acyltransferase (decarboxylating) | hexadecanoyl-acp + Malonyl-acyl-carrierprotein- -> CO2 + ACP + 3-Oxooctodecanoyl-ACP | cytosol | 2.3.1.0 | JCPJNN_15805 | -
3-Hydroxyoctodecanoyl-ACP:NADP+ oxidoreductase | NADPH + H+ + 3-Oxooctodecanoyl-ACP <-> NADP + 3-Hydroxyoctodecanoyl-ACP | cytosol | 1.1.1.0 | JCPJNN_15800 or JCPJNN_20975 or JCPJNN_15800 | -
trans-Octodec-2-enoyl-ACP hydro-lyase | 3-Hydroxyoctodecanoyl-ACP <-> H2O + trans-Octodec-2-enoyl-ACP | cytosol | 4.2.1.0 | JCPJNN_15810 | -
anteisopentadecanoyl-Diacylglycerol kinase | ATP + 1,2-Dianteisopentadecanoyl-sn-glycerol <-> ADP + 1,2-dianteisopentadecanoyl-sn-glycerol 3-phosphate | cytosol | 2.7.1.107 | JCPJNN_12025 | -
anteisopentadecanoyl-phosphatidate cytidylyltransferase | CTP + 1,2-dianteisopentadecanoyl-sn-glycerol 3-phosphate -> PPi + H+ + CDP-1,2-dianteisopentadecanoylglycerol | cytosol | 2.7.7.41 | JCPJNN_28885 | -
anteisopentadecanoyl-lipoteichoic acid synthesis (n=24), linked, unsubstituted | 24 CDPglycerol + Diglucosyl-1,2 dianteisopentadecanoylglycerol <-> 24 CMP + 24 H+ + Anteisopentadecanoyllipoteichoic acid (n=24), linked, unsubstituted | cytosol | 2.7.8.12 | JCPJNN_29745 | -
9-methyl-3-oxo-decanoyl-ACP:NADP+ oxidoreductase | NADPH + H+ + 9-methyl-3-oxo-decanoyl-ACP <-> NADP + 9-methyl-3-hydroxy-decanoyl-ACP | cytosol | 1.1.1.0 | JCPJNN_15800 or JCPJNN_20975 | -
anteisoheptadecanoyl-lipoteichoic acid synthesis (n=24), linked, unsubstituted | 24 CDPglycerol + Diglucosyl-1,2 dianteisoheptadecanoylglycerol <-> 24 CMP + 24 H+ + Anteisoheptadecanoyllipoteichoic acid (n=24), linked, unsubstituted | cytosol | 2.7.8.12 | JCPJNN_29745 | -
DNA synthesis | 0.516638 dATP + 0.516638 dCTP + 0.516638 dGTP + 0.516638 TTP -> DNA + 2.06655 PPi | cytosol | - | JCPJNN_15760 and JCPJNN_04280 and JCPJNN_14365 and JCPJNN_12970 and JCPJNN_14340 and JCPJNN_12180 and (JCPJNN_18505 or JCPJNN_25165) and JCPJNN_04570 and JCPJNN_16820 and JCPJNN_01105 and (JCPJNN_05870 or JCPJNN_16975) and (JCPJNN_08330 or JCPJNN_25915) and (JCPJNN_05535 or JCPJNN_14975 or JCPJNN_15025 or JCPJNN_19390) and JCPJNN_04285 and (JCPJNN_00225 or JCPJNN_01105 or JCPJNN_05300 or JCPJNN_06820 or JCPJNN_07245 or JCPJNN_14810 or JCPJNN_19470) and JCPJNN_29075 and JCPJNN_14355 and JCPJNN_14335 and JCPJNN_03085 and JCPJNN_24710 | -
Lysophospholipase L2 (2-acylglycerophosphoethanolamine, n-C14:1) | H2O + 2-Acyl-sn-glycero-3-phosphoethanolamine tetradec-7-enoyl -> H+ + Glycerophosphoethanolamine + tetradecenoate | cytosol | 3.1.1.5 | JCPJNN_10000 or JCPJNN_16020 or JCPJNN_21185 | -
FACOAL140(ISO) | ATP + CoA + fa1 -> PPi + AMP + fa1coa | cytosol | 6.2.1.3 | JCPJNN_18655 or JCPJNN_20450 | -
PPTT | Isopentenyldiphosphate + pendp -> PPi + H+ + all-trans-Hexaprenyl diphosphate | cytosol | 2.5.1.-, 2.5.1.33 | JCPJNN_27195 | -
trans-hexaprenyltranstransferase | Isopentenyldiphosphate + all-trans-Hexaprenyl diphosphate -> PPi + H+ + all-trans-Heptaprenyl diphosphate | cytosol | 2.5.1.-, 2.5.1.30 | JCPJNN_27195 | -
Glycerone phosphate phosphohydrolase (alkaline optimum) | H2O + Glycerone-phosphate -> Phosphate + Glycerone | cytosol | 3.1.3.1, 3.1.3.2 | JCPJNN_00360 or JCPJNN_08280 or JCPJNN_10085 | -
FACOAL170(ISO) | ATP + CoA + fa11 -> PPi + AMP + fa11coa | cytosol | 6.2.1.3 | JCPJNN_18655 or JCPJNN_20450 | -
isopentadecanoyl-lipoteichoic acid synthesis (n=24), linked, unsubstituted | 24 CDPglycerol + Diglucosyl-1,2 diisopentadecanoylglycerol <-> 24 CMP + 24 H+ + Isopentadecanoyllipoteichoic acid (n=24), linked, unsubstituted | cytosol | 2.7.8.12 | JCPJNN_29745 | -
Lysophospholipase L1 (2-acylglycerophosphoethanolamine, n-C18:0) (periplasm) | H2O + H+ + L-2-Lysophosphatidylethanolamine -> Glycerophosphoethanolamine + ocdca | cytosol | 3.1.1.5 | JCPJNN_10000 or JCPJNN_16020 or JCPJNN_21185 | -
FACOAL150(ISO) | ATP + CoA + fa3 -> PPi + AMP + fa3coa | cytosol | 6.2.1.3 | JCPJNN_18655 or JCPJNN_20450 | -
Dihydrolipoamide:NAD+ oxidoreductase | NAD + Dihydrolipoamide <-> NADH + H+ + Lipoamide | cytosol | 1.8.1.4 | JCPJNN_12120 or JCPJNN_23990 | -
Lysophospholipase L2 (2-acylglycerophosphotidate, n-C14:1) | H2O + 2-tetradec-7-enoyl-sn-glycerol 3-phosphate -> 2 H+ + Glycerol-3-phosphate + tetradecenoate | cytosol | 3.1.1.5 | JCPJNN_10000 or JCPJNN_16020 or JCPJNN_21185 | -
murein D,D-endopeptidase (murein4px4px4p) (periplasm) | H2O + three disacharide linked murein units (tetrapeptide crosslinked tetrapeptide (A2pm->D-ala) & tetrapeptide corsslinked tetrapeptide (A2pm->D-ala)) (middle of chain) <-> three disacharide linked murein units (tetrapeptide crosslinked tetrapeptide (A2pm->D-ala), one uncrosslinked tetrapaptide) (middle of chain) | cytosol | - | JCPJNN_04270 or JCPJNN_04295 or JCPJNN_15305 or JCPJNN_17675 or JCPJNN_26090 or JCPJNN_26760 or JCPJNN_29615 or JCPJNN_30245 | -
diacylglycerol kinase (n-C12:0) | ATP + 1,2-Diacyl-sn-glycerol didodecanoyl -> ADP + 1,2-didodecanoyl-sn-glycerol 3-phosphate | cytosol | 2.7.1.107 | JCPJNN_12025 | -
CDP-diacylglycerol synthetase (n-C12:0) | CTP + 1,2-didodecanoyl-sn-glycerol 3-phosphate -> PPi + H+ + CDP-1,2-didodecanoylglycerol | cytosol | 2.7.7.41 | JCPJNN_28885 | -
6-methyl-3-oxo-heptanoyl-ACP:NADP+ oxidoreductase | NADPH + H+ + 6-methyl-3-oxo-heptanoyl-ACP <-> NADP + 6-methyl-3-hydroxy-heptanoyl-ACP | cytosol | 1.1.1.0 | JCPJNN_15800 or JCPJNN_20975 | -
6-phospho-beta-D-glucosyl-(1->4)-D-glucose 6-phosphoglucohydrolase | H2O + cellobiose 6-phoshate -> D-Glucose + D-glucose-6-phosphate | cytosol | 3.2.1.86 | JCPJNN_20705 or JCPJNN_30800 | -
myristoyl-lipoteichoic acid synthesis (n=24), linked, unsubstituted | 24 CDPglycerol + Diglucosyl-1,2 dimyristoylglycerol <-> 24 CMP + 24 H+ + Myristoyllipoteichoic acid (n=24), linked, unsubstituted | cytosol | 2.7.8.12 | JCPJNN_29745 | -
myristoyl-lipoteichoic acid synthesis (n=24), linked, glucose substituted | 24 UDP-glucose + Myristoyllipoteichoic acid (n=24), linked, unsubstituted <-> 24 UDP + Myristoyllipoteichoic acid (n=24), linked, glucose substituted | cytosol | 2.4.1.52 | JCPJNN_29955 | -
Undecaprenyl-diphospho-N-acetylmuramoyl-(N-acetylglucosamine)- | ATP + NH3 + Undecaprenyl-diphospho-N-acetylmuramoyl--N-acetylglucosamine-L-ala-D-glu-meso-2-6-diaminopimeloyl-D-ala-D-ala -> ADP + Phosphate + H+ + Undecaprenyl-diphospho-N-acetylmuramoyl-(N-acetylglucosamine)-L-alanyl-D-glutaminyl-meso-2,6-diaminopimeloyl-D-alanyl-D-alanine | cytosol | 6.3.1.2 | JCPJNN_09310 or JCPJNN_29440 | -
Peptidoglycan subunit synthesis | Undecaprenyl-diphospho-N-acetylmuramoyl--N-acetylglucosamine-L-ala-D-glu-meso-2-6-diaminopimeloyl-D-ala-D-ala + Peptidoglycan polymer (n-1 subunits) <-> Bactoprenyl diphosphate + Peptidoglycan polymer (n subunits) | cytosol | - | JCPJNN_01435 or JCPJNN_09200 | -
CDP-glycerol:poly(glycerophosphate) glycerophosphotransferase | 45 CDPglycerol + N-Acetyl-beta-D-mannosaminyl-1,4-N-acetyl-D- glucosaminyldiphosphoundecaprenol <-> 45 CMP + 45 H+ + Prenol-45n teichoic acid | cytosol | 2.7.8.12 | JCPJNN_29745 | -
Poly(glycerol-phosphate) alpha-glucosyltransferase | 45 UDP-glucose + Prenol-45n teichoic acid <-> 45 UDP + Prenol-45n teichoic acid-glucose substituted | cytosol | 2.4.1.52 | JCPJNN_29955 | -
Teichoic acid (glucose substituted) export | Prenol-45n teichoic acid-glucose substituted + Peptidoglycan polymer (n-1 subunits) <-> H+ + Undecaprenylphosphate + glycerol teichoic acid (n=45), linked, glucose substituted | cytosol | 3.6.3.40 | JCPJNN_10560 and JCPJNN_10565 | -
Teichoic acid (unsubstituted) export | Prenol-45n teichoic acid + Peptidoglycan polymer (n-1 subunits) <-> H+ + Undecaprenylphosphate + glycerol teichoic acid (n=45), linked, unsubstituted | cytosol | 3.6.3.40 | JCPJNN_10560 and JCPJNN_10565 | -
Teichoic acid (D-alanine substituted) export | Prenol-45n teichoic acid-alanine substituted + Peptidoglycan polymer (n-1 subunits) <-> H+ + Undecaprenylphosphate + glycerol teichoic acid (n=45), linked, D-ala substituted | cytosol | 3.6.3.40 | JCPJNN_10560 and JCPJNN_10565 | -
mRNA synthesis | 0.400316 CTP + 0.645033 GTP + 0.432248 UTP + 0.524271 ATP -> mRNA + 2.00187 PPi | cytosol | - | (JCPJNN_07225 or JCPJNN_25910) and JCPJNN_01100 and JCPJNN_03030 and (JCPJNN_18720 or JCPJNN_18725) and JCPJNN_14375 and JCPJNN_18995 | -
3-hydroxyacyl-[acyl-carrier-protein] dehydratase (n-C14:1) | (R)-3-hydroxy-cis-myristol-7-eoyl-[acyl-carrier protein] <-> H2O + trans-3-cis-7-myristoleoyl-[acyl-carrier protein] | cytosol | 4.2.1.61 | JCPJNN_15810 | -
8-methyl-3-oxo-decanoyl-ACP:NADP+ oxidoreductase | NADPH + H+ + 8-methyl-3-oxo-decanoyl-ACP <-> NADP + 8-methyl-3-hydroxy-decanoyl-ACP | cytosol | 1.1.1.0 | JCPJNN_15800 or JCPJNN_20975 | -
palmitoyl-lipoteichoic acid synthesis (n=24), linked, unsubstituted | 24 CDPglycerol + Diglucosyl-1,2 dipalmitoylglycerol <-> 24 CMP + 24 H+ + Palmitoyllipoteichoic acid (n=24), linked, unsubstituted | cytosol | 2.7.8.12 | JCPJNN_29745 | -
palmitoyl-lipoteichoic acid synthesis (n=24), linked, glucose substituted | 24 UDP-glucose + Palmitoyllipoteichoic acid (n=24), linked, unsubstituted <-> 24 UDP + Palmitoyllipoteichoic acid (n=24), linked, glucose substituted | cytosol | 2.4.1.52 | JCPJNN_29955 | -
4-methyl-3-oxo-hexanoyl-ACP:NADP+ oxidoreductase | NADPH + H+ + 4-methyl-3-oxo-hexanoyl-ACP <-> NADP + 4-methyl-3-hydroxy-hexanoyl-ACP | cytosol | 1.1.1.0 | JCPJNN_15800 or JCPJNN_20975 | -
4-methyl-3-hydroxy-hexanoyl-ACP hydro-lyase | 4-methyl-3-hydroxy-hexanoyl-ACP <-> H2O + 4-methyl-trans-hex-2-enoyl-ACP | cytosol | 4.2.1.0 | JCPJNN_15810 | -
4-amino-2-methyl-5-phosphomethylpyrimidine synthetase | H2O + NAD + AIR <-> NADH + 2 Formate + 4 H+ + 4-Amino-5-phosphomethyl-2-methylpyrimidine | cytosol | - | JCPJNN_25370 | -
[c0] | Formate + 2 H+ + Oxidized-Factor-F420 <-> CO2 + Reduced-Factor-F420 | cytosol | 1.17.98.3 | JCPJNN_28180 | -
isotetradecanoyl-Diacylglycerol kinase | ATP + 1,2-Diisotetradecanoyl-sn-glycerol <-> ADP + 1,2-diisotetradecanoyl-sn-glycerol 3-phosphate | cytosol | 2.7.1.107 | JCPJNN_12025 | -
isotetradecanoyl-phosphatidate cytidylyltransferase | CTP + 1,2-diisotetradecanoyl-sn-glycerol 3-phosphate -> PPi + H+ + CDP-1,2-diisotetradecanoylglycerol | cytosol | 2.7.7.41 | JCPJNN_28885 | -
10-methyl-3-oxo-dodecanoyl-ACP:NADP+ oxidoreductase | NADPH + H+ + 10-methyl-3-oxo-dodecanoyl-ACP <-> NADP + 10-methyl-3-hydroxy-dodecanoyl-ACP | cytosol | 1.1.1.0 | JCPJNN_15800 or JCPJNN_20975 | -
10-methyl-3-hydroxy-dodecanoyl-ACP hydro-lyase | 10-methyl-3-hydroxy-dodecanoyl-ACP <-> H2O + 10-methyl-trans-dodec-2-enoyl-ACP | cytosol | 4.2.1.0 | JCPJNN_15810 | -
12-methyl-3-oxo-tridecanoyl-ACP:NADP+ oxidoreductase | NADPH + H+ + 12-methyl-3-oxo-tridecanoyl-ACP <-> NADP + 12-methyl-3-hydroxy-tridecanoyl-ACP | cytosol | 1.1.1.0 | JCPJNN_15800 or JCPJNN_20975 | -
polyphosphate kinase | ATP + PPi + H+ <-> ADP + Triphosphate | cytosol | 2.7.4.1 | JCPJNN_04810 | -
adenylate kinase (Inorganic triphosphate) | AMP + Triphosphate <-> ADP + PPi | cytosol | - | JCPJNN_12195 or JCPJNN_18955 | -
[c0] | 2 ATP + Reduced-Flavoproteins + 2 Cbi(II) <-> 3 H+ + 2 Triphosphate + 2 Adenosyl cobinamide + Oxidized-Flavoproteins | cytosol | 2.5.1.17 | JCPJNN_05865 or JCPJNN_06340 | -
diacylglycerol kinase (n-C14:0) | ATP + 1,2-Diacyl-sn-glycerol ditetradecanoyl -> ADP + 1,2-ditetradecanoyl-sn-glycerol 3-phosphate | cytosol | 2.7.1.107 | JCPJNN_12025 | -
aldose reductase (acetol) | NADH + H+ + Acetol <-> NAD + (R)-1,2-Propanediol | cytosol | - | JCPJNN_13355 | -
diacylglycerol kinase (n-C16:1) | ATP + 1,2-Diacyl-sn-glycerol dihexadec-9-enoyl -> ADP + 1,2-dihexadec-9-enoyl-sn-glycerol 3-phosphate | cytosol | 2.7.1.107 | JCPJNN_12025 | -
CDP-diacylglycerol synthetase (n-C16:1) | CTP + 1,2-dihexadec-9-enoyl-sn-glycerol 3-phosphate -> PPi + H+ + CDP-1,2-dihexadec-9-enoylglycerol | cytosol | 2.7.7.41 | JCPJNN_28885 | -
hydrogen:ferredoxin oxidoreductase | 2 H+ + 2 Reducedferredoxin <-> 2 Oxidizedferredoxin + H2 | cytosol | 1.12.7.2, 1.12.99.- | JCPJNN_13095 or JCPJNN_28460 or (JCPJNN_29245 and JCPJNN_29250 and JCPJNN_29265 and JCPJNN_29270 and JCPJNN_29255 and JCPJNN_29260) | -
trans,trans,cis-geranylgeranyl-diphosphate:isopentenyl-diphosphategeranylgeranylcistransferase | Isopentenyldiphosphate + trans,trans,cis-Geranylgeranyl diphosphate -> PPi + H+ + ditrans,dicis-Pentaprenyl diphosphate | cytosol | 2.5.1.-, 2.5.1.31 | JCPJNN_28890 | -
ditrans,dicis-pentaprenyl-diphosphate:isopentenyl-diphosphatepentaprenylcistransferase | Isopentenyldiphosphate + ditrans,dicis-Pentaprenyl diphosphate -> PPi + H+ + ditrans,tricis-Hexaprenyl diphosphate | cytosol | 2.5.1.-, 2.5.1.31 | JCPJNN_28890 | -
ditrans,tricis-hexaprenyl-diphosphate:isopentenyl-diphosphatehexaprenylcistransferase | Isopentenyldiphosphate + ditrans,tricis-Hexaprenyl diphosphate -> PPi + H+ + ditrans,tetracis-Heptaprenyl diphosphate | cytosol | 2.5.1.-, 2.5.1.31 | JCPJNN_28890 | -
ditrans,tetracis-heptaprenyl-diphosphate:isopentenyl-diphosphateheptaprenylcistransferase | Isopentenyldiphosphate + ditrans,tetracis-Heptaprenyl diphosphate -> PPi + H+ + ditrans,pentacis-Octaprenyl diphosphate | cytosol | 2.5.1.-, 2.5.1.31 | JCPJNN_28890 | -
ditrans,pentacis-octaprenyl-diphosphate:isopentenyl-diphosphateoctaprenylcistransferase | Isopentenyldiphosphate + ditrans,pentacis-Octaprenyl diphosphate -> PPi + H+ + ditrans,hexacis-Nonaprenyl diphosphate | cytosol | 2.5.1.-, 2.5.1.31 | JCPJNN_28890 | -
ditrans,hexacis-nonaprenyl-diphosphate:isopentenyl-diphosphatenonaprenylcistransferase | Isopentenyldiphosphate + ditrans,hexacis-Nonaprenyl diphosphate -> PPi + H+ + all trans Decaprenyl diphosphate | cytosol | 2.5.1.-, 2.5.1.31 | JCPJNN_28890 | -
di-trans,poly-cis-decaprenyl-diphosphate:isopentenyl-diphosphate undecaprenylcistransferase | Isopentenyldiphosphate + all trans Decaprenyl diphosphate -> PPi + H+ + Bactoprenyl diphosphate | cytosol | 2.5.1.-, 2.5.1.31 | JCPJNN_28890 | -
rxn04132 | H2O + 5-Hydroxyisourate -> CO2 + H+ + (R)-Allantoin | cytosol | - | - | -
ATP aminohydrolase | H2O + ATP + H+ -> NH3 + ITP | cytosol | 3.5.4.18 | - | -
rxn04133 | H2O + 5-Hydroxyisourate -> CO2 + H+ + Allantoin | cytosol | - | - | -
RXN-13329 | NH3 + Glyoxalate -> H2O + Iminoglycine | cytosol | - | - | -
enterobactin Fe(III) binding (spontaneous) | Enterobactin + fe3 <-> Fe-enterochlin | extracellular | - | - | -
pimeloyl-coa dehydrogenase | 6-Carboxyhex-2-enoyl-CoA + FADH2 -> Pimeloyl-CoA + FAD + 2 H+ | cytosol | - | - | -
alpha-ketosubmerate:CoA ligase | Glycerate + Pimeloyl-CoA -> 2-oxooctanedioic acid + H2O + Acetyl-CoA | cytosol | - | - | -
Acetyl-CoA:carbon-dioxide ligase (ADP-forming) | Acetyl-CoA + Carboxybiotin-carboxyl-carrier protein -> Malonyl-CoA + Holo-[carboxylase] | cytosol | 6.4.1.2 | (JCPJNN_04265 or JCPJNN_18635) and (JCPJNN_04265 or JCPJNN_18635) | -
biotin-carboxyl-carrier-protein:carbon-dioxide ligase (ADP-forming) | ATP + H2CO3 + Holo-[carboxylase] -> ADP + Phosphate + H+ + Carboxybiotin-carboxyl-carrier protein | cytosol | 6.3.4.14 | JCPJNN_18560 | -
Acetyl-CoA:maltose O-acetyltransferase | Acetyl-CoA + Maltose -> CoA + Acetyl-maltose | cytosol | 2.3.1.79 | JCPJNN_28150 | -
alpha-ketosubmerate decarboxylase | H+ + 2-oxooctanedioic acid -> CO2 + 7-oxoheptanoic acid | cytosol | - | - | -
2C-methyl-D-erythritol 2,4 cyclodiphosphate dehydratase | NADH + H+ + 2-C-methyl-D-erythritol2-4-cyclodiphosphate -> H2O + NAD + 1-Hydroxy-2-methyl-2-butenyl 4-diphosphate | cytosol | - | - | -
sulfoethylcysteine synthase | NADH + H+ + 2-(sulfomethyl)thiazolidine-4-carboxylic acid -> NAD + sulfoethylcysteine | cytosol | - | - | -
2-Oxoglutarate:NADP+ 2-oxidoreductase (CoA-succinylating) | NADP + CoA + 2-Oxoglutarate -> NADPH + CO2 + Succinyl-CoA | cytosol | 1.2.1.52 | - | -
7,8-didemethyl-8-hydroxy-5-deazariboflavin synthetase | H2O + 2 NADP + p-hydroxyphenylpyruvate + 4--1-D-Ribitylamino-5-aminouracil -> 7,8-didemethyl-8-hydroxy-5-deazariboflavin + 2 NADPH + NH3 + 2 H+ + Oxalate | cytosol | - | - | -
phosphoribosylaminoimidazole carboxylase (ATP-dependent) | H2O + ATP + CO2 + AIR -> ADP + Phosphate + 2 H+ + 5'-Phosphoribosyl-4-carboxy-5-aminoimidazole | cytosol | - | - | -
2-phospho-L-lactate synthase | GTP + L-Lactate -> GDP + H+ + 2-phospho-L-lactate | cytosol | - | - | -
LPPG synthetase | 2-phospho-L-lactate + GTP -> lactyl-(2)-diphospho-(5')-guanosine + PPi | cytosol | - | - | -
O3-acetyl-L-serine:thiosulfate 2-amino-2-carboxyethyltransferase (reducing, L-cysteine-forming) | H2S2O3 + O-Acetyl-L-serine + trdrd -> Acetate + H+ + Sulfite + L-Cysteine + trdox | cytosol | 2.5.1.47, 2.5.1.49 | JCPJNN_10315 | -
peptide-methionine:thioredoxin-disulfide S-oxidoreductase | H2O + trdox + Peptide-L-methionine <-> trdrd + Peptide-L-methionine (R)-S-oxide | cytosol | 1.8.4.12 | JCPJNN_19315 or JCPJNN_20060 | -
hydrogen peroxide reductase (thioredoxin) | H2O2 + trdrd -> 2 H2O + trdox | cytosol | 1.11.1.- | JCPJNN_19135 | -